blankName (saracardoso/Metabolic_Models): Steroid metabolism
Organism: Homo sapiens
73 reactions and 92 genes.

reaction | equation | compartment | EC | gene rule | PMID
MAR01644 | 3alpha,7alpha,12alpha-trihydroxy-5beta-cholest-24-enoyl-CoA + H2O -> (24R,25R)3alpha,7alpha,12alpha,24-tetrahydroxy-5beta-cholestanoyl-CoA | mitochondria | 4.2.1.107 | ACAA1 and EHHADH and HSD17B4 | 10709654
MAR01651 | (24R,25R)3alpha,7alpha,12alpha,24-tetrahydroxy-5beta-cholestanoyl-CoA + NAD+ <-> 3alpha,7alpha,12alpha-trihydroxy-5beta-24-oxocholestanoyl-CoA + H+ + NADH | mitochondria | 1.1.1.35, 1.1.1.211 | HSD17B10 and HADHA and HADH | 10709654
MAR01920 | cholesterol-sulfate + H2O -> cholesterol + H+ + sulfate | cytosol | 3.1.6.2 | STS | 1606923, 10049998 Closed in the default model.
MAR01924 | cholesterol + STAR -> cholesterol-STAR | cytosol | - | STARD7 or STARD8 or STARD13 or STAR or STARD9 or STARD4 or STARD5 or STARD6 or STARD10 | 15897605 Closed in the default model.
MAR01926 | cholesterol-STAR -> cholesterol + STAR | mitochondria | - | - | 16973755 Closed in the default model.
MAR01927 | cholesterol + H+ + NADPH + O2 -> 22beta-hydroxycholesterol + H2O + NADP+ | mitochondria | 1.14.13.- | COQ6 or CYP2E1 or CYP4V2 | 9578606, 3024157 Closed in the default model.
MAR01928 | 22beta-hydroxycholesterol + H+ + NADPH + O2 -> 20alpha,22beta dihydroxycholesterol + H2O + NADP+ | mitochondria | 1.14.15.16 | CYP11A1 | 3024157, 9578606 Closed in the default model.
MAR01929 | 20alpha,22beta dihydroxycholesterol + H+ + NADPH + O2 -> 2 H2O + isocaproic-aldehyde + NADP+ + pregnenolone | mitochondria | 1.14.15.16 | CYP11A1 | 9578606, 3024157 Closed in the default model.
MAR07935 | cholesterol + H+ + NADPH + 2 O2 -> 2 H2O + isocaproic-aldehyde + NADP+ + pregnenolone | mitochondria | 1.14.15.6 | CYP11A1 | -
MAR01940: Formation of 21-hydroxypregnenolone | H+ + NADPH + O2 + pregnenolone -> 21-hydroxypregnenolone + H2O + NADP+ | cytosol | 1.14.99.10 | CYP21A2 | - Closed in the default model.
MAR01941: Formation of 11-deoxycorticosterone | 21-hydroxypregnenolone + NAD+ -> 11-deoxycorticosterone + H+ + NADH | cytosol | 1.1.1.145, 5.3.3.1 | HSD3B1 or HSD3B2 | - Closed in the default model.
MAR01948 | 17alpha-hydroxypregnenolone + H+ + NADPH + O2 -> 17alpha,21-dihydroxypregnenolone + H2O + NADP+ | cytosol | 1.14.99.10 | CYP21A2 | - Closed in the default model.
MAR01949 | 17alpha,21-dihydroxypregnenolone + NAD+ -> 11-deoxycortisol + H+ + NADH | cytosol | 1.1.1.145, 5.3.3.1 | HSD3B1 or HSD3B2 | - Closed in the default model.
MAR01990 | cortisol + H2O + NADP+ -> 21-deoxycortisol + H+ + NADPH + O2 | cytosol | 1.14.99.10 | CYP21A2 | - Closed in the default model.
MAR01991 | 21-deoxycortisol + H2O + NADP+ -> 11beta-hydroxyprogesterone + H+ + NADPH + O2 | cytosol | 1.14.99.9 | CYP17A1 | - Closed in the default model.
MAR01992 | 11beta-hydroxyprogesterone + H+ + NADPH + O2 -> corticosterone + H2O + NADP+ | cytosol | 1.14.99.10 | CYP21A2 | -
MAR02003 | 3alpha-hydroxy-5alpha-pregnan-20-one + NADP+ <-> 5alpha-pregnane-3,20-dione + H+ + NADPH | cytosol | 1.1.1.213 | AKR1C2 or AKR1C1 or AKR1C3 or AKR1C4 | -
MAR02002 | 5alpha-pregnane-3,20-dione + NADP+ <-> H+ + NADPH + progesterone | cytosol | 1.3.1.30 | SRD5A3 or SRD5A1 or SRD5A2 | -
MAR01993 | H+ + NADPH + O2 + progesterone -> 11beta-hydroxyprogesterone + H2O + NADP+ | cytosol | 1.14.15.4 | CYP11B1 or CYP11B2 | -
MAR02007 | H+ + NADPH + O2 + progesterone -> 11-deoxycorticosterone + H2O + NADP+ | cytosol | 1.14.99.10 | CYP21A2 | 3487786, 3038528
MAR07976 | H+ + NADPH + progesterone -> 20alpha-hydroxy-4-pregnen-3-one + NADP+ | cytosol | - | AKR1C1 | -
MAR10066 | 20alpha-hydroxy-4-pregnen-3-one + NAD+ -> H+ + NADH + progesterone | cytosol | - | AKR1C1 | 11013348, 6935192, 10557352, 8172618 Closed in the default model.
MAR02004 | 5alpha-pregnane-3,20-dione + H+ + NADH <-> allopregnanolone + NAD+ | cytosol | 1.1.1.50 | AKR1C4 | 12416991
MAR02005 | allopregnanolone + H+ + NADH + O2 -> 21-hydroxyallopregnanolone + H2O + NAD+ | cytosol | 1.14.99.10 | CYP21A2 | 12376740
MAR02009 | 11-deoxycorticosterone + H+ + NADPH + O2 -> corticosterone + H2O + NADP+ | mitochondria | 1.14.15.4 | CYP11B1 or CYP11B2 | 2592361, 1741400 Closed in the default model.
MAR02010 | corticosterone + H+ + NADPH + O2 -> 18-hydroxycorticosterone + H2O + NADP+ | mitochondria | 1.14.15.5 | CYP11B2 | 2592361, 2256920 Closed in the default model.
MAR02011 | 18-hydroxycorticosterone + H+ + NADPH + O2 -> aldosterone + 2 H2O + NADP+ | mitochondria | 1.14.15.5 | CYP11B2 | 2592361, 2256920 Closed in the default model.
MAR04766 | bilirubin + 2 UDP-glucuronate -> bilirubin-bisglucuronoside + 2 UDP | endoplasmic reticulum | 2.4.1.17 | UGT2B10 or UGT2A3 or UGT2B28 or UGT3A1 or UGT2B4 or UGT1A6 or UGT3A2 or UGT2B7 or UGT2A1 or UGT2B15 or UGT2B17 or UGT2B11 or UGT1A5 or UGT1A9 or UGT1A1 or UGT1A8 or UGT1A10 or UGT1A3 or UGT1A7 or UGT1A4 | 10575553, 12920162, 16399341 Closed in the default model.
MAR06795 | 2 3,5-diiodo-L-tyrosine + H2O2 -> dehydroalanine + 2 H2O + thyroxine | cytosol | 1.11.1.8 | TPO | - Closed in the default model.
MAR06796 | 3,5-diiodo-L-tyrosine + 3-iodo-L-tyrosine + H2O2 -> dehydroalanine + 2 H2O + triiodothyronine | cytosol | 1.11.1.8 | TPO | - Closed in the default model.
MAR07930 | NAD+ + pregnenolone -> H+ + NADH + progesterone | cytosol | 5.3.3.1 | HSD3B1 or HSD3B2 | - Closed in the default model.
MAR07934 | 11-deoxycorticosterone + H+ + NADPH + 2 O2 -> aldosterone + 2 H2O + NADP+ | mitochondria | 1.14.15.5 | CYP11B2 | -
MAR07936 | 17alpha-hydroxypregnenolone + H+ + NADPH + 0.5 O2 -> acetaldehyde + dehydroepiandrosterone + H2O + NADP+ | endoplasmic reticulum | 1.14.99.9 | CYP17A1 | - Closed in the default model.
MAR07954 | dehydroepiandrosterone + NAD+ -> 4-androstene-3,17-dione + H+ + NADH | endoplasmic reticulum | 5.3.3.1 | HSD3B1 or HSD3B2 | - Closed in the default model.
MAR07940 | 4-androstene-3,17-dione + NADPH + 2 O2 -> estrone + formate + 2 H2O + NADP+ | endoplasmic reticulum | - | CYP3A43 or CYP2D6 or CYP3A5 or CYP2C18 or CYP2E1 or CYP2J2 or CYP19A1 or CYP1B1 or CYP2C9 or CYP2C8 or CYP1A1 or CYP1A2 or CYP4B1 or CYP2U1 or CYP3A4 or CYP3A7 or CYP2S1 or CYP4F11 or CYP4Z1 or CYP4F12 or CYP4X1 or CYP4F8 or CYP2B6 or CYP2F1 or CYP2A13 or CYP2A7 or CYP2A6 or CYP3A7-CYP3A51P | - Closed in the default model.
MAR07962 | estrone + UDP-glucuronate -> estrone-glucuronide + UDP | endoplasmic reticulum | 2.4.1.17 | UGT1A1 or UGT1A8 or UGT1A10 | - Closed in the default model.
MAR07968 | estrone + H+ + NADH -> estradiol-17beta + NAD+ | endoplasmic reticulum | 1.1.1.62, 1.1.1.64 | HSD17B6 or HSD17B2 or HSD17B1 or HSD17B7 or HSD17B12 or HSD17B11 or HSD17B8 | - Closed in the default model.
MAR07648 | estradiol-17beta + UDP-glucuronate -> estradiol-17beta 3-glucuronide + UDP | endoplasmic reticulum | 2.4.1.17 | UGT2B10 or UGT2A3 or UGT2B28 or UGT3A1 or UGT2B4 or UGT1A6 or UGT3A2 or UGT2B7 or UGT2A1 or UGT2B15 or UGT2B17 or UGT2B11 or UGT1A5 or UGT1A9 or UGT1A1 or UGT1A8 or UGT1A10 or UGT1A3 or UGT1A7 or UGT1A4 | -
MAR11368: ESTRr | estradiol-17beta + H+ + NADPH + O2 -> estriol + H2O + NADP+ | endoplasmic reticulum | - | - | - Closed in the default model.
MAR07984 | estriol + UDP-glucuronate -> 16-glucuronide-estriol + UDP | endoplasmic reticulum | 2.4.1.17 | UGT2B28 or UGT2B4 or UGT1A1 or UGT1A8 or UGT1A10 | -
MAR02041 | estrone [endoplasmic reticulum] + H+ [cytosol] + NADPH [endoplasmic reticulum] -> estradiol-17beta [endoplasmic reticulum] + NADP+ [endoplasmic reticulum] | several | 1.1.1.62, 1.1.1.64 | HSD17B6 or HSD17B2 or HSD17B1 or HSD17B7 or HSD17B12 or HSD17B11 or HSD17B8 | 19027824 Closed in the default model.
MAR01459: Testicular 17-Beta-Hydroxysteroid Dehydrogenase | estrone + H+ + NADPH -> estradiol-17beta + NADP+ | endoplasmic reticulum | 1.1.1.62 | HSD17B7 | 12732193
MAR07955 | 4-androstene-3,17-dione + H+ + NADH -> NAD+ + testosterone | endoplasmic reticulum | 1.1.1.239 | HSD17B6 or HSD17B2 or HSD17B8 | -
MAR07941 | NADPH + 2 O2 + testosterone -> estradiol-17beta + formate + 2 H2O + NADP+ | endoplasmic reticulum | - | CYP3A43 or CYP2D6 or CYP3A5 or CYP2C18 or CYP2E1 or CYP2J2 or CYP19A1 or CYP1B1 or CYP2C9 or CYP2C8 or CYP1A1 or CYP1A2 or CYP4B1 or CYP2U1 or CYP3A4 or CYP3A7 or CYP2S1 or CYP4F11 or CYP4Z1 or CYP4F12 or CYP4X1 or CYP4F8 or CYP2B6 or CYP2F1 or CYP2A13 or CYP2A7 or CYP2A6 or CYP3A7-CYP3A51P | - Closed in the default model.
MAR07957 | H+ + NADPH + O2 + testosterone -> 19-hydroxytestosterone + H2O + NADP+ | endoplasmic reticulum | 1.14.14.1 | CYP3A43 or CYP2D6 or CYP3A5 or CYP2C18 or CYP2E1 or CYP2J2 or CYP19A1 or CYP1B1 or CYP2C9 or CYP2C8 or CYP1A1 or CYP1A2 or CYP4B1 or CYP2U1 or CYP3A4 or CYP3A7 or CYP2C19 or CYP2S1 or CYP4F11 or CYP4Z1 or CYP4F12 or CYP4X1 or CYP4F8 or CYP2B6 or CYP2F1 or CYP2A13 or CYP2A7 or CYP2A6 or CYP3A7-CYP3A51P | - Closed in the default model.
MAR07958 | H+ + NADPH + O2 + testosterone -> 6beta-hydroxytestosterone + H2O + NADP+ | endoplasmic reticulum | 1.14.14.1 | CYP3A7 or CYP3A7-CYP3A51P | - Closed in the default model.
MAR07959 | testosterone + UDP-glucuronate -> testosterone glucuronide + UDP | endoplasmic reticulum | 2.4.1.17 | UGT2B28 or UGT2B7 or UGT2B17 or UGT1A1 or UGT1A8 or UGT1A10 | -
MAR07939 | 17alpha-hydroxypregnenolone + NAD+ -> 17alpha-hydroxyprogesterone + H+ + NADH | endoplasmic reticulum | 5.3.3.1 | HSD3B1 or HSD3B2 | - Closed in the default model.
MAR07928 | 17alpha-hydroxyprogesterone + H+ + NADPH + O2 -> 11-deoxycortisol + H2O + NADP+ | endoplasmic reticulum | 1.14.99.10 | CYP21A2 | -
MAR07938 | 17alpha-hydroxyprogesterone + H+ + NADPH + 0.5 O2 -> 4-androstene-3,17-dione + acetaldehyde + H2O + NADP+ | endoplasmic reticulum | 1.14.99.9 | CYP17A1 | -
MAR07942 | cortisone + H+ + NADPH -> cortisol + NADP+ | endoplasmic reticulum | 1.1.1.146 | HSD11B1 | - Closed in the default model.
MAR03257: RE2768R | cortisol + H+ + NADPH -> 11beta-hydroxyandrost-4-ene-3,17-dione + acetaldehyde + H2O + NADP+ | endoplasmic reticulum | 2.3.1.65 | CYP17A1 | 10049998
MAR07943 | cortisone + H+ + NADH -> cortisol + NAD+ | endoplasmic reticulum | 1.1.1.- | HSD11B2 | - Closed in the default model.
MAR07945 | estrone 3-sulfate + H2O -> estrone + H+ + sulfate | endoplasmic reticulum | 3.1.6.2 | STS | - Closed in the default model.
MAR07948 | H2O + pregnenolone sulfate -> H+ + pregnenolone + sulfate | endoplasmic reticulum | 3.1.6.2 | STS | - Closed in the default model.
MAR07931 | NAD+ + pregnenolone -> H+ + NADH + progesterone | endoplasmic reticulum | 5.3.3.1 | HSD3B1 or HSD3B2 | - Closed in the default model.
MAR07932 | H+ + NADPH + O2 + progesterone -> 11-deoxycorticosterone + H2O + NADP+ | endoplasmic reticulum | 1.14.99.10 | CYP21A2 | - Closed in the default model.
MAR07937 | H+ + NADPH + O2 + progesterone -> 17alpha-hydroxyprogesterone + H2O + NADP+ | endoplasmic reticulum | 1.14.99.9 | CYP17A1 | - Closed in the default model.
MAR07950 | cholesterol-sulfate + H2O -> cholesterol + H+ + sulfate | endoplasmic reticulum | 3.1.6.2 | STS | - Closed in the default model.
MAR07952 | dehydroepiandrosterone sulfate + H2O -> dehydroepiandrosterone + H+ + sulfate | endoplasmic reticulum | 3.1.6.2 | STS | - Closed in the default model.
MAR07965 | androsterone + UDP-glucuronate -> androsterone-glucuronide + UDP | endoplasmic reticulum | 2.4.1.17 | UGT2B28 or UGT2B7 or UGT2B17 or UGT1A1 or UGT1A8 or UGT1A10 | -
MAR07970 | androsterone + H+ + NADPH + 1.5 O2 -> 16alpha-hydroxydehydroepiandrosterone + 2 H2O + NADP+ | endoplasmic reticulum | 1.1.1.270 | HSD17B7 | -
MAR07971 | 16alpha-hydroxydehydroepiandrosterone + H+ + NADH -> 5alpha-androstane-3,17-dione + H2O + NAD+ | endoplasmic reticulum | 5.3.3.1 | HSD3B1 or HSD3B2 | -
MAR07972 | 16alpha-hydroxydehydroepiandrosterone + H+ + NADPH -> 5alpha-androstane-3,17-dione + H2O + NADP+ | endoplasmic reticulum | 5.3.3.1 | HSD3B1 or HSD3B2 | - Closed in the default model.
MAR07973 | 17alpha-hydroxypregnenolone + NAD+ -> 17alpha-hydroxyprogesterone + H+ + NADH | cytosol | 5.3.3.1 | HSD3B1 or HSD3B2 | - Closed in the default model.
MAR01989 | 17alpha-hydroxyprogesterone + H+ + NADPH + O2 -> 21-deoxycortisol + H2O + NADP+ | cytosol | 1.14.15.4 | CYP11B1 or CYP11B2 | - Closed in the default model.
MAR07974 | 5-alpha-dihydrotestosterone + PAPS -> 5alpha-dihydrotestosterone-sulfate + H+ + PAP | cytosol | 2.8.2.14 | SULT2A1 | - Closed in the default model.
MAR07978 | PAPS + testosterone -> H+ + PAP + testosterone sulfate | cytosol | 2.8.2.14 | SULT2A1 | - Closed in the default model.
MAR07980 | etiocholanolone + UDP-glucuronate -> etiocholan-3alpha-ol-17-one 3-glucuronide + UDP | endoplasmic reticulum | 2.4.1.17 | UGT1A1 or UGT1A8 or UGT1A10 | -
MAR07987 | 5-alpha-dihydrotestosterone + UDP-glucuronate -> 5alpha-dihydrotestosterone-glucuronide + UDP | endoplasmic reticulum | 2.4.1.17 | UGT2B28 or UGT2B4 or UGT1A1 or UGT1A8 or UGT1A10 | -
MAR01820: UDP-Glucuronosyltransferase 1-10 Precursor, Microsomal | bilirubin + UDP-glucuronate <-> bilirubin-monoglucuronoside + UDP | endoplasmic reticulum | 2.4.1.17 | UGT1A8 | 7945246
MAR09937: Hydroxylation of Androst-4-Ene-3, 17-Dione | 4-androstene-3,17-dione + H+ + NADPH + O2 -> H2O + NADP+ + 19-Hydroxyandrost-4-Ene-3,17-Dione | cytosol | 1.14.14.1 | CYP2D6 | 21962087 Closed in the default model.
MAR11369: ESTR2r | 16alpha-hydroxyestrone + H+ + NADH -> estriol + NAD+ | endoplasmic reticulum | 6.2.1.2 | - | - Closed in the default model.

Genes: ACAA1, EHHADH, HSD17B4, HSD17B10, HADHA, HADH, STS, STARD7, STARD8, STARD13, STAR, STARD9, STARD4, STARD5, STARD6, STARD10, COQ6, CYP2E1, CYP4V2, CYP11A1, CYP21A2, HSD3B1, HSD3B2, CYP11B1, CYP11B2, CYP17A1, SRD5A3, SRD5A1, SRD5A2, AKR1C2, AKR1C1, AKR1C3, AKR1C4, UGT2B10, UGT2A3, UGT2B28, UGT3A1, UGT2B4, UGT1A6, UGT3A2, UGT2B7, UGT2A1, UGT2B15, UGT2B17, UGT2B11, UGT1A5, UGT1A9, UGT1A1, UGT1A8, UGT1A10, UGT1A3, UGT1A7, UGT1A4, TPO, CYP3A43, CYP2D6, CYP3A5, CYP2C18, CYP2J2, CYP19A1, CYP1B1, CYP2C9, CYP2C8, CYP1A1, CYP1A2, CYP4B1, CYP2U1, CYP3A4, CYP3A7, CYP2S1, CYP4F11, CYP4Z1, CYP4F12, CYP4X1, CYP4F8, CYP2B6, CYP2F1, CYP2A13, CYP2A7, CYP2A6, CYP3A7-CYP3A51P, HSD11B1, HSD11B2, HSD17B6, HSD17B2, HSD17B8, CYP2C19, HSD17B1, HSD17B7, HSD17B12, HSD17B11, SULT2A1